Nucleotide salvage pathway in Bacteroides sartorii dnLKV3
Subsystem of AGORA2 Bacteroides sartorii dnLKV3, a genome-scale metabolic model of Bacteroides sartorii dnLKV3, version 2.01. It holds 4 reactions and 3 genes.

reaction | equation | compartment | EC | gene rule | PMID
ADPT: Adenine Phosphoribosyltransferase | Adenine + 5-Phospho-alpha-D-ribose 1-diphosphate → AMP + Diphosphate | cytosol | 2.4.2.7, 2.4.2.8 | C802_RS18930 | -
GUAPRT: Guanine Phosphoribosyltransferase | Guanine + 5-Phospho-alpha-D-ribose 1-diphosphate → GMP + Diphosphate | cytosol | 2.4.2.22, 2.4.2.7, 2.4.2.8 | C802_RS13550 | -
HXPRT: Hypoxanthine Phosphoribosyltransferase (Hypoxanthine) | Hypoxanthine + 5-Phospho-alpha-D-ribose 1-diphosphate → IMP + Diphosphate | cytosol | 2.4.2.8 | C802_RS13550 | -
UPPRT: uracil phosphoribosyltransferase | 5-Phospho-alpha-D-ribose 1-diphosphate + uracil → Diphosphate + UMP | cytosol | 2.4.2.9 | unknown gene and C802_RS21035 | -